. (ModelSEED/MicrobiomeNotebooks): genome-scale metabolic model of Desulfovibrio piger ATCC 29098
File Desulfovibrio-piger-ATCC-29098-MAF-2 in the GitHub repository ModelSEED/MicrobiomeNotebooks.

The model has 1070 reactions, 1084 metabolites and 686 genes. Metabolites by compartment: cytosol 998, extracellular 86.
The model file names no subsystems; reactions are grouped by the subsystem or pathway that their identifiers have in BiGG, VMH, KEGG or MetaCyc, so a group may be only a fragment of its pathway.

Subsystems (reactions, genes):
- Reactions with no subsystem: 267, 187
- Transport: 91, 122
- Exchange and demand reactions: 91, 0
- Purine metabolism: 63, 45
- Pyrimidine metabolism: 35, 32
- Fatty acid biosynthesis: 34, 13
- Porphyrin and chlorophyll metabolism: 32, 24
- Phenylalanine, tyrosine and tryptophan biosynthesis: 21, 19
- Folate biosynthesis: 19, 11
- Arginine and proline metabolism: 18, 18
- Cysteine and methionine metabolism: 17, 15
- Methane metabolism: 17, 6
- Alanine, aspartate and glutamate metabolism: 16, 21
- Glycine, serine and threonine metabolism: 15, 20
- Nicotinate and nicotinamide metabolism: 14, 12
- Valine, leucine and isoleucine biosynthesis: 14, 9
- Glycolysis / Gluconeogenesis: 14, 17
- Pantothenate and CoA biosynthesis: 13, 8
- Lysine biosynthesis: 13, 9
- Terpenoid backbone biosynthesis: 12, 5
- Histidine metabolism: 10, 10
- Riboflavin metabolism: 10, 6
- Citrate cycle (TCA cycle): 9, 10
- Glycerophospholipid metabolism: 9, 5
- One carbon pool by folate: 9, 6
- Amino sugar and nucleotide sugar metabolism: 8, 7
- Glyoxylate and dicarboxylate metabolism: 8, 12
- Pentose phosphate pathway: 8, 8
- biotin biosynthesis I: 8, 6
- Galactose metabolism: 7, 5
- Thiamine metabolism: 7, 5
- Peptidoglycan biosynthesis: 6, 4
- Ubiquinone and other terpenoid-quinone biosynthesis: 6, 10
- molybdenum cofactor biosynthesis: 6, 8
- methanofuran biosynthesis: 6, 0
- Streptomycin biosynthesis: 5, 4
- Lipopolysaccharide biosynthesis: 5, 5
- Biotin metabolism: 5, 4
- Vitamin B6 metabolism: 5, 6
- Fructose and mannose metabolism: 4, 3
- Taurine and hypotaurine metabolism: 4, 2
- Pyruvate metabolism: 4, 10
- Propanoate metabolism: 4, 5
- archaetidylserine and archaetidylethanolamine biosynthesis: 4, 0
- Pentose and glucuronate interconversions: 3, 4
- Starch and sucrose metabolism: 3, 3
- Phenylalanine metabolism: 3, 8
- Valine, leucine and isoleucine degradation: 3, 1
- Nitrogen metabolism: 3, 2
- D-Glutamine and D-glutamate metabolism: 3, 3
- glycerol-3-phosphate to cytochrome bo oxidase electron transfer: 2, 3
- Tyrosine metabolism: 2, 1
- Inositol phosphate metabolism: 2, 1
- Sulfur metabolism: 2, 6
- Carbon fixation in photosynthetic organisms: 2, 2
- Lipoic acid metabolism: 2, 1
- superpathway of chorismate metabolism: 2, 2
- Glutathione metabolism: 2, 4
- adenosylcobalamin biosynthesis II (aerobic): 2, 1
- D-Alanine metabolism: 2, 4
- Butanoate metabolism: 2, 4
- Glycerolipid metabolism: 2, 3
- beta-Alanine metabolism: 2, 2
- long-chain fatty acid activation: 2, 3
- Lysine degradation: 2, 1
- thiazole biosynthesis II (aerobic bacteria): 2, 2
- Phosphonate and phosphinate metabolism: 2, 4
- coenzyme M biosynthesis I: 2, 0
- archaetidylinositol biosynthesis: 2, 0
- superpathway of (Kdo)2-lipid A biosynthesis: 1, 1
- (aminomethyl)phosphonate degradation: 1, 1
- Ascorbate and aldarate metabolism: 1, 2
- spermine and spermidine degradation I: 1, 1
- Cyanoamino acid metabolism: 1, 1
- L-lysine biosynthesis I: 1, 1
- glycerol degradation I: 1, 1
- rubber biosynthesis: 1, 1
- Lipid A-core biosynthesis (E. coli K-12): 1, 1
- ophiobolin F biosynthesis: 1, 1
- aerobic respiration I (cytochrome c): 1, 1
- Selenocompound metabolism: 1, 1
- Benzoate degradation: 1, 3
- L-methionine salvage from L-homocysteine: 1, 1
- Carbon fixation pathways in prokaryotes: 1, 1
- 9-decynoate biosynthesis: 1, 2
- sedoheptulose bisphosphate bypass: 1, 2
- lactate biosynthesis (archaea): 1, 1
- cytidylyl molybdenum cofactor biosynthesis: 1, 1
- reductive acetyl coenzyme A pathway I (homoacetogenic bacteria): 1, 1
- pyruvate fermentation to acetate and lactate I: 1, 1
- S-methyl-5'-thioadenosine degradation III: 1, 1
- superpathway of branched chain amino acid biosynthesis: 1, 1
- coenzyme B/coenzyme M regeneration III (coenzyme F420-dependent): 1, 3
- bis(tungstenpterin) cofactor biosynthesis: 1, 3
- thiamine diphosphate biosynthesis I (E. coli): 1, 1
- prenylated FMNH2 biosynthesis: 1, 1
- biotin biosynthesis II: 1, 1
- thiazole biosynthesis I (facultative anaerobic bacteria): 1, 2
- methylerythritol phosphate pathway I: 1, 1
- superpathway of menaquinol-8 biosynthesis II: 1, 1
- methylphosphonate degradation II: 1, 1
- mycobacterial sulfolipid biosynthesis: 1, 1
- thioredoxin pathway: 1, 2
- glycogen degradation I: 1, 1
- thiazole component of thiamine diphosphate biosynthesis I: 1, 1
- tetrahydromethanopterin biosynthesis: 1, 1
- phosphopantothenate biosynthesis III (archaebacteria): 1, 1
- Tryptophan metabolism: 1, 0
- aminopropanol phosphate biosynthesis II: 1, 0
- L-lysine degradation VII: 1, 0

Biomass reaction GramNegativeBiomass: 0.0332 DNA + 0.6256 Protein + 0.2202 mRNA + 0.00548423 CoM + 0.00548423 5-O-({[(2S)-1-{[(1S)-1-carboxylato-4-{[(1S)-1-carboxylato-4-{[(1S)-1,3-dicarboxylatopropyl]amino}-4-oxobutyl]amino}-4-oxobutyl]amino}-1-oxopropan-2-yl]oxy}phosphinato)-1-deoxy-1-(8-hydroxy-2,4-dioxo-2H-pyrimido[4,5-b]quinolin-3-id-10(4H)-yl)-D-ribitol + 0.00548423 Calomide + 0.00548423 HTP + 0.00548423 Tetrahydrofolate + 0.00548423 Acetyl-CoA + 0.00548423 CoA + 0.00548423 NAD + 0.00548423 NADH + 0.00548423 NADP + 0.00548423 NADPH + 0.00548423 Succinyl-CoA + 0.00548423 methanofuran b + 0.00548423 Putrescine + 0.00548423 Spermidine + 0.00548423 ACP + 0.0106068 2,3-bis-O-geranylgeranyl-sn-glycero-1-phosphoethanolamine + 0.0106068 (2S)-2,3-bis{[(3R,7R,11R)-3,7,11,15-tetramethylhexadecyl]oxy}propyl (1S,2R,3S,4S,5R,6R)-2,3,4,6-tetrahydroxy-5-(phosphonatooxy)cyclohexyl phosphate + 0.0106068 2,3-O-diphytanyl-sn-glycero-1-phospho-myo-inositol + 0.0106068 2,3-O-phytanyl-sn-glycero-1-phosphoethanolamine + 0.0106068 (2S,8S,12E,16E,20E)-2-azaniumyl-13,17,21,25-tetramethyl-5-oxido-8-{[(2E,6E,10E)-3,7,11,15-tetramethylhexadeca-2,6,10,14-tetraen-1-yl]oxy}-4,6,10-trioxa-5-phosphahexacosa-12,16,20,24-tetraen-1-oate 5-oxide + 0.0106068 (2S,8S,13R,17R,21R)-2-azaniumyl-13,17,21,25-tetramethyl-5-oxido-8-{[(3R,7R,11R)-3,7,11,15-tetramethylhexadecyl]oxy}-4,6,10-trioxa-5-phosphahexacosan-1-oate 5-oxide + 0.00432681 UDP-glucose + 0.00432681 UDP-galactose + 0.00432681 UDP-N-acetyl-D-galactosamine + 0.00432681 UDPglucuronate + 40 ATP + 40 H2O => 0.00548423 Dimethylbenzimidazole + 0.00548423 Cobinamide + 39.9945 ADP + 0.00548423 apo-ACP + 39.9945 Phosphate + 40 H+ + Biomass